Nitrogen metabolism in Saccharomyces cerevisiae S288C
Subsystem of Model Exported from COBRA Toolbox (hongzhonglu/yeast_GEM_multi_omics_analysis), a genome-scale metabolic model of Saccharomyces cerevisiae S288C. It holds 6 reactions and 2 genes.

1. bicarbonate formation
   CO2 + H2O <=> bicarbonate + H+  (cytoplasm)

2. bicarbonate formation
   CO2 + H2O <=> bicarbonate + H+  (cytoplasm)

3. bicarbonate formation
   CO2 + H2O <=> bicarbonate + H+  (cytoplasm)
   Genes: NCE103 [YNL036W]

4. bicarbonate formation
   CO2 + H2O <=> bicarbonate + H+  (cytoplasm)

5. nitric oxide, NADH2:oxygen oxidoreductase
   NADH + 2 oxygen + 2 nitric oxide => H+ + NAD + 2 nitrate  (cytoplasm)
   Genes: YHB1 [YGR234W]
   Note: added after new annotation (PR #142) | MetaNetX ID curated (PR #220) | KEGG ID curated (PR #220)

6. nitric oxide, NADPH2:oxygen oxidoreductase
   NADPH + 2 oxygen + 2 nitric oxide => H+ + NADP(+) + 2 nitrate  (cytoplasm)
   Genes: YHB1 [YGR234W]
   Note: added after new annotation (PR #142)